One subsystem of 1598.1606 (emmamglass/ProbioticsAndWomensHealth), a genome-scale metabolic model of Limosilactobacillus reuteri: 5 reactions and 7 genes.
The model file names no subsystems; reactions are grouped by the subsystem or pathway that their identifiers have in BiGG, VMH, KEGG or MetaCyc, so a group may be only a fragment of its pathway.
The model names genes by KEGG entries, such as lwi:UE46_00685. These are probably homologs, not this organism's own genes.

1. Phosphoglycolate Phosphatase, Glyoxysomal, EC 3.1.3.18
   2-Phosphoglycolate + H2O → Glycolate + Phosphate  (cytosol)
   Genes: lwi:UE46_00685

2. (S)-2-Hydroxy-Acid Oxidase, EC 1.1.3.15
   O2 + Glycolate → Glyoxalate + H2O2  (cytosol)
   Genes: pasa:BAOM_1344 or dao:Desac_0637

3. Formyltetrahydrofolate Hydrolase, EC 3.5.1.10
   H2O + 10-Formyltetrahydrofolate ⇌ Formate + H+ + Tetrahydrofolate  (cytosol)
   Genes: hae:halTADL_3051

4. Aminomethyltransferase, EC 1.4.4.2, 1.8.1.4, 2.1.2.10
   NAD + Glycine + Tetrahydrofolate ⇌ NADH + CO2 + NH3 + 5-10-Methylenetetrahydrofolate  (cytosol)
   Genes: lre:Lreu_0634 or lru:HMPREF0538_21695

5. Oxalyl-Coa Carboxy-Lyase (Formyl-Coa-Forming), EC 4.1.1.8
   Oxalyl-CoA + H+ → Formyl-CoA + CO2  (cytosol)
   Genes: lrt:LRI_1421

Subsystem: Glyoxylate and dicarboxylate metabolism